AGORA2 Actinomyces sp ICM39: Glycolysis/gluconeogenesis
Organism: Actinomyces sp ICM39
25 reactions and 20 genes.

- H2O + Salicin 6-phosphate => 2-(Hydroxymethyl)phenol + D-Glucose 6-phosphate in the cytosol. 6-phospho-beta-glucosidase (EC 3.2.1.86), encoded by HMPREF1137_RS05330. MetaNetX MNXR68225.
- D-Glucose 6-phosphate <=> beta-D-glucose 6-phosphate in the cytosol. alpha-D-Glucose 6-phosphate ketol-isomerase (EC 5.3.1.9), encoded by HMPREF1137_RS00075. MetaNetX MNXR69084.
- beta-D-glucose 6-phosphate <=> D-Fructose 6-phosphate in the cytosol. beta-D-Glucose 6-phosphate ketol-isomerase (EC 5.3.1.9), encoded by HMPREF1137_RS00075. MetaNetX MNXR82946.
- D-Fructose 6-phosphate + Diphosphate => D-Fructose 1,6-bisphosphate + H+ + phosphate in the cytosol. Pyrophosphate--fructose 6-phosphate 1-phosphotransferase, beta subunit (EC 2.7.1.90), encoded by HMPREF1137_RS02855. MetaNetX MNXR83628.
- D-Fructose 1,6-bisphosphate <=> Dihydroxyacetone phosphate + Glyceraldehyde 3-phosphate in the cytosol. Fructose-Bisphosphate Aldolase (EC 4.1.2.13), encoded by HMPREF1137_RS03210. Rhea 14732; KEGG R01068; MetaNetX MNXR99459.
- Dihydroxyacetone phosphate <=> Glyceraldehyde 3-phosphate in the cytosol. Triose-Phosphate Isomerase (EC 5.3.1.1), encoded by HMPREF1137_RS09670. KEGG R01015; MetaNetX MNXR104918.
- Glyceraldehyde 3-phosphate + NAD+ + phosphate <=> 3-Phospho-D-glyceroyl phosphate + H+ + NADH in the cytosol. Glyceraldehyde-3-Phosphate Dehydrogenase (EC 1.2.1.12, 1.2.1.59), encoded by HMPREF1137_RS09660. Rhea 10303; KEGG R01061; MetaNetX MNXR100040.
- 3-Phospho-D-glycerate + ATP <=> 3-Phospho-D-glyceroyl phosphate + ADP in the cytosol. Phosphoglycerate Kinase (EC 2.7.2.3), encoded by HMPREF1137_RS09665. Rhea 14804; KEGG R01512; MetaNetX MNXR102538.
- D-Glucose 6-phosphate <=> D-Fructose 6-phosphate in the cytosol. Glucose-6-Phosphate Isomerase (EC 5.3.1.9), encoded by HMPREF1137_RS00075. MetaNetX MNXR102535.
- D-Glucose 1-phosphate <=> D-Glucose 6-phosphate in the cytosol. Phosphoglucomutase (EC 5.4.2.2, 5.4.2.5, 5.4.2.8), encoded by HMPREF1137_RS00565. KEGG R08639; MetaNetX MNXR102548.
- H2O + Salicin 6-phosphate => 2-(Hydroxymethyl)phenol + beta-D-glucose 6-phosphate in the cytosol. Salicin 6 phosphate glucohydrolase (EC 3.2.1.86), encoded by HMPREF1137_RS05330. MetaNetX MNXR54928.
- Arbutin 6-phosphate + H2O => D-Glucose 6-phosphate + Hydroquinone in the cytosol. Arbutin 6-phosphate glucohydrolase (EC 3.2.1.86), encoded by HMPREF1137_RS05330. MetaNetX MNXR80352.
- Arbutin 6-phosphate + H2O => beta-D-glucose 6-phosphate + Hydroquinone in the cytosol. Arbutin 6-phosphate glucohydrolase (EC 3.2.1.86), encoded by HMPREF1137_RS05330. MetaNetX MNXR79708.
- Acetate + ATP + CoA => Acetyl-CoA + AMP + Diphosphate in the cytosol. Acetyl Coenzyme A Synthetase (EC 6.2.1.1), no gene assigned. Rhea 23179; KEGG R00235; MetaNetX MNXR95413.
- Ethanol + NAD+ <=> Acetaldehyde + H+ + NADH in the cytosol. alcohol dehydrogenase (ethanol) (EC 1.1.1.1, 1.1.1.71), encoded by HMPREF1137_RS06210. Rhea 25293; KEGG R00754; MetaNetX MNXR95725.
- 6-Phospho-beta-D-glucosyl-(1,4)-D-glucose + H2O => D-Glucose 6-phosphate + D-glucose in the cytosol. 6-phospho-beta-glucosidase (EC 3.2.1.86), encoded by HMPREF1137_RS05330. MetaNetX MNXR93692.
- beta D-glucose <=> D-glucose in the cytosol. aldose 1-epimerase (glucose), reversible (EC 5.1.3.3), encoded by HMPREF1137_RS03290. MetaNetX MNXR93728.
- D-Glycerate 2-phosphate <=> H2O + Phosphoenolpyruvate in the cytosol. Enolase (EC 4.2.1.11), encoded by HMPREF1137_RS08100. Rhea 10167; KEGG R00658; MetaNetX MNXR97932.
- ADP + H+ + Phosphoenolpyruvate => ATP + Pyruvate in the cytosol. Pyruvate Kinase (EC 2.7.1.40), encoded by HMPREF1137_RS06910. Rhea 18160; KEGG R00200; MetaNetX MNXR103371.
- L-lactate + NAD+ <=> H+ + NADH + Pyruvate in the cytosol. L-Lactate Dehydrogenase (EC 1.1.1.27), encoded by HMPREF1137_RS01000. Rhea 23447; KEGG R00703; MetaNetX MNXR101040.
- ATP + phosphate + Pyruvate => AMP + H+ + Phosphoenolpyruvate + Diphosphate in the cytosol. Pyruvate,phosphate dikinase. (EC 2.7.9.1), encoded by HMPREF1137_RS01850. MetaNetX MNXR4389.
- ATP + D-Glucose 1-phosphate + H+ => ADP alpha-D-glucoside(2-) + Diphosphate in the cytosol. glucose-1-phosphate adenylyltransferase (EC 2.7.7.27), encoded by unknown gene and HMPREF1137_RS07155. MetaNetX MNXR33815.
- dihydrolipoamide + NAD+ => H+ + lipoamide + NADH in the cytosol. pyruvate dehydrogenase (dihydrolipoamide dehydrogenase) (EC 1.8.1.4), encoded by HMPREF1137_RS03655 or HMPREF1137_RS00035. MetaNetX MNXR55548.
- GTP + Oxaloacetate => CO2 + GDP + Phosphoenolpyruvate in the cytosol. Phosphoenolpyruvate Carboxykinase (GTP) (EC 4.1.1.32), encoded by HMPREF1137_RS08520. MetaNetX MNXR69652.
- D-Glycerate 2-phosphate <=> 3-Phospho-D-glycerate in the cytosol. Phosphoglycerate Mutase (EC 5.4.2.1, 5.4.2.11, 5.4.2.12), encoded by HMPREF1137_RS06410 or HMPREF1137_RS02790. Rhea 15904; KEGG R01518; MetaNetX MNXR102547.

Genes: HMPREF1137_RS05330, HMPREF1137_RS06210, HMPREF1137_RS08100, HMPREF1137_RS03210, HMPREF1137_RS00075, HMPREF1137_RS03290, HMPREF1137_RS09660, HMPREF1137_RS07155, HMPREF1137_RS01000, HMPREF1137_RS03655, HMPREF1137_RS00035, HMPREF1137_RS08520, HMPREF1137_RS02855, HMPREF1137_RS09665, HMPREF1137_RS06410, HMPREF1137_RS02790, HMPREF1137_RS00565, HMPREF1137_RS01850, HMPREF1137_RS06910, HMPREF1137_RS09670